OptFlux repository model iSS884: Terpenoid backbone biosynthesis
Organism: an organism that the file does not name
11 reactions and 11 genes.

1. (R)-Mevalonate:NADP+ oxidoreductase (CoA acylating)
   (S)-3-Hydroxy-3-methylglutaryl-CoA_C27H44N7O20P3S + 2 NADPH_C21H30N7O17P3 + 2 H+_H -> 2 NADP+_C21H29N7O17P3 + CoA_C21H36N7O16P3S + (R)-Mevalonate_C6H12O4  (cytosol)
   Genes: PICST_72872

2. ATP:(R)-mevalonate 5-phosphotransferase
   ATP_C10H16N5O13P3 + (R)-Mevalonate_C6H12O4 -> ADP_C10H15N5O10P2 + (R)-5-Phosphomevalonate_C6H13O7P  (cytosol)
   Genes: PICST_40742

3. ATP:(R)-5-phosphomevalonate phosphotransferase
   ATP_C10H16N5O13P3 + (R)-5-Phosphomevalonate_C6H13O7P -> ADP_C10H15N5O10P2 + (R)-5-Diphosphomevalonate_C6H14O10P2  (cytosol)
   Genes: PICST_52257

4. ATP:(R)-5-diphosphomevalonate carboxy-lyase (adding ATP;
   ATP_C10H16N5O13P3 + (R)-5-Diphosphomevalonate_C6H14O10P2 -> Orthophosphate_H3PO4 + ADP_C10H15N5O10P2 + Isopentenyl diphosphate_C5H12O7P2 + CO2_CO2  (cytosol)
   Genes: PICST_90752

5. Isopentenyl-diphosphate delta3-delta2-isomerase
   Isopentenyl diphosphate_C5H12O7P2 -> Dimethylallyl diphosphate_C5H12O7P2  (cytosol)
   Genes: PICST_68990

6. Dimethylallyl-diphosphate:isopentenyl-diphosphate
   Dimethylallyl diphosphate_C5H12O7P2 + Isopentenyl diphosphate_C5H12O7P2 -> Diphosphate_P2H4O7 + Geranyl diphosphate_C10H20O7P2  (cytosol)
   Genes: PICST_46658 or PICST_89338

7. Geranyl-diphosphate:isopentenyl-diphosphate geranyltrans-transferase
   Geranyl diphosphate_C10H20O7P2 + Isopentenyl diphosphate_C5H12O7P2 -> Diphosphate_P2H4O7 + trans,trans-Farnesyl diphosphate_C15H28O7P2  (cytosol)
   Genes: PICST_46658 and PICST_89338

8. trans,trans-Farnesyl-diphosphate:isopentenyl-diphosphate
   Isopentenyl diphosphate_C5H12O7P2 + trans,trans-Farnesyl diphosphate_C15H28O7P2 -> Diphosphate_P2H4O7 + Geranylgeranyl diphosphate_C20H36O7P2  (cytosol)
   Genes: (PICST_32799 and PICST_46658) and PICST_55783

9. Coq1
   Geranylgeranyl diphosphate_C20H36O7P2 + 2 Isopentenyl diphosphate_C5H12O7P2 -> all-trans-Hexaprenyl diphosphate_C30H52O7P2 + 2 Diphosphate_P2H4O7  (cytosol)

10. Farnesyl diphosphate:Isopentenyl diphosphate farnesyl cistransferase
   14 Isopentenyl diphosphate_C5H12O7P2 + trans,trans-Farnesyl diphosphate_C15H28O7P2 -> 14 Diphosphate_P2H4O7 + Dehydrodolichol diphosphate  (cytosol)
   Genes: (PICST_29164 or PICST_41956) or PICST_29164

11. Dehydrodolichol diphosphate
   Dehydrodolichol diphosphate <-> Dolichyl diphosphate  (cytosol)

Genes: PICST_72872, PICST_68990, PICST_52257, PICST_90752, PICST_46658, PICST_89338, PICST_40742, PICST_32799, PICST_55783, PICST_29164, PICST_41956